A KEGG organism pathway
Organism: Mycobacterium tuberculosis variant bovis BCG Tokyo 172 (Prokaryotes > Bacteria > Actinomycetota > Mycobacterium) (part 2 of 3)
Genes are placed on KEGG's reference pathway by orthology. The organism may not use every step.

[Reaction sequence 19]
5. Indoleglycerol phosphate <=> L-Tryptophan. L-Serine + Indoleglycerol phosphate <=> L-Tryptophan + D-Glyceraldehyde 3-phosphate + H2O (R02722, EC 4.2.1.20). Catalysed by tryptophan synthase alpha chain: trpA (JTY_1626); tryptophan synthase beta chain: trpB (JTY_1625).

[Reaction sequence 20 (genes listed for only part of it)]
1. D-Glucose 1-phosphate <=> ADP-glucose. ATP + D-Glucose 1-phosphate <=> Diphosphate + ADP-glucose (R00948, EC 2.7.7.27). Catalysed by glucose-1-phosphate adenylyltransferase: glgC (JTY_1248).
2. ADP-glucose <=> Amylose. Reaction R02421. No gene is listed for this step.
3. Amylose <=> Starch (R02110, EC 2.4.1.18). Catalysed by 1,4-alpha-glucan branching enzyme: glgB (JTY_1362); 1,4-alpha-glucan branching enzyme: JTY_3049.
4. Starch <=> Maltodextrin. Starch + n H2O <=> (n+1) Maltodextrin (R11261, EC 3.2.1.68). Catalysed by isoamylase: treX (JTY_1592).
5. Maltodextrin <=> 1-alpha-D-[(1->4)-alpha-D-Glucosyl](n-1)-alpha-D-glucopyranoside (R01824, EC 5.4.99.15). Catalysed by (1->4)-alpha-D-glucan 1-alpha-D-glucosylmutase: treY (JTY_1591).
6. 1-alpha-D-[(1->4)-alpha-D-Glucosyl](n-1)-alpha-D-glucopyranoside <=> alpha,alpha-Trehalose. 1-alpha-D-[(1->4)-alpha-D-Glucosyl](n-1)-alpha-D-glucopyranoside + H2O <=> alpha,alpha-Trehalose + Maltodextrin (R11256, EC 3.2.1.141). Catalysed by maltooligosyltrehalose trehalohydrolase: treZa (JTY_1590).

[Reaction sequence 21]
1. Chorismate <=> Prephenate (R01715, EC 5.4.99.5). Catalysed by chorismate mutase: JTY_0972, JTY_1906.
2. Prephenate <=> Phenylpyruvate. Prephenate <=> Phenylpyruvate + H2O + CO2 (R01373, EC 4.2.1.51). Catalysed by prephenate dehydratase: pheA (JTY_3903).
3. Phenylpyruvate <=> L-Phenylalanine. L-Phenylalanine + 2-Oxoglutarate <=> Phenylpyruvate + L-Glutamate (R00694, EC 2.6.1.9). Catalysed by histidinol-phosphate aminotransferase: hisC1, cobC, hisC2.

[Further reactions]
- Obtusifoliol <=> 4alpha-Methyl-5alpha-ergosta-8,14,24(28)-trien-3beta-ol. Obtusifoliol + 3 [Reduced NADPH---hemoprotein reductase] + 3 Oxygen <=> 4alpha-Methyl-5alpha-ergosta-8,14,24(28)-trien-3beta-ol + Formate + 3 [Oxidized NADPH---hemoprotein reductase] + 4 H2O (R05731, EC 1.14.14.154). Catalysed by sterol 14alpha-demethylase: cyp51 (JTY_0786).
- Lanosterol <=> 4,4-Dimethyl-5alpha-cholesta-8,14,24-trien-3beta-ol. Lanosterol + 3 [Reduced NADPH---hemoprotein reductase] + 3 Oxygen <=> 4,4-Dimethyl-5alpha-cholesta-8,14,24-trien-3beta-ol + Formate + 3 [Oxidized NADPH---hemoprotein reductase] + 4 H2O (R05640, EC 1.14.14.154). Catalysed by sterol 14alpha-demethylase: cyp51.
- 3-Oxo-OPC8-CoA <=> OPC6-CoA. OPC6-CoA + Acetyl-CoA <=> CoA + 3-Oxo-OPC8-CoA (R07891, EC 2.3.1.16). Catalysed by acetyl-CoA acyltransferase: ltp1 (JTY_2802), fadA5 (JTY_3611), fadA6 (JTY_3621).
- 3-Oxo-OPC6-CoA <=> OPC4-CoA. OPC4-CoA + Acetyl-CoA <=> CoA + 3-Oxo-OPC6-CoA (R07895, EC 2.3.1.16). Catalysed by acetyl-CoA acyltransferase: ltp1, fadA5, fadA6.
- 3-Oxo-OPC4-CoA <=> (+)-7-Isojasmonic acid CoA. (+)-7-Isojasmonic acid CoA + Acetyl-CoA <=> CoA + 3-Oxo-OPC4-CoA (R07899, EC 2.3.1.16). Catalysed by acetyl-CoA acyltransferase: ltp1, fadA5, fadA6.
- Geranylgeranyl diphosphate <=> Prephytoene diphosphate. 2 Geranylgeranyl diphosphate <=> Diphosphate + Prephytoene diphosphate (R02065, EC 2.5.1.32). Catalysed by 15-cis-phytoene synthase: phyA (JTY_3467).
- Prephytoene diphosphate <=> 15-cis-Phytoene. Prephytoene diphosphate <=> Diphosphate + 15-cis-Phytoene (R04218, EC 2.5.1.32). Catalysed by 15-cis-phytoene synthase: phyA.
- Acetyl-CoA <=> Acetoacetyl-CoA. 2 Acetyl-CoA <=> CoA + Acetoacetyl-CoA (R00238, EC 2.3.1.16, 2.3.1.9). Catalysed by acetyl-CoA C-acetyltransferase: fadA2 (JTY_0250), fadA (JTY_0881), JTY_0936, fadA3 (JTY_1105), fadA4 (JTY_1359), JTY_1887, JTY_3588; acetyl-CoA acyltransferase: ltp1, fadA5, fadA6.
- Glycolate + Oxygen <=> Glyoxylate + Hydrogen peroxide (R00475, EC 1.1.3.15). Catalysed by glycolate dehydrogenase FAD-linked subunit: JTY_2289.
- Glycine <=> L-Serine. 5,10-Methylenetetrahydrofolate + Glycine + H2O <=> Tetrahydrofolate + L-Serine (R00945, EC 2.1.2.1). Catalysed by glycine hydroxymethyltransferase: glyA2 (JTY_0072), glyA (JTY_1126).
- Glycine <=> Ammonia. Glycine + Tetrahydrofolate + NAD+ <=> 5,10-Methylenetetrahydrofolate + Ammonia + CO2 + NADH + H+ (R01221, EC 1.4.1.27). Catalysed by glycine cleavage system P protein (glycine dehydrogenase): gcvB (JTY_1851); dihydrolipoyl dehydrogenase: lpd (JTY_0472); glycine cleavage system T protein (aminomethyltransferase): gcvT (JTY_2221); glycine cleavage system H protein: gcvH (JTY_1845).
- Chorismate <=> 4-Hydroxybenzoate. 4-Hydroxybenzoate + Pyruvate <=> Chorismate (R01302, EC 4.1.3.40). Catalysed by chorismate lyase: JTY_2965.
- 2-Methoxy-6-all-trans-polyprenyl-1,4-benzoquinol <=> 5-Methoxy-2-methyl-3-(all-trans-polyprenyl)benzene-1,4-diol. S-Adenosyl-L-methionine + 2-Methoxy-6-all-trans-polyprenyl-1,4-benzoquinol <=> S-Adenosyl-L-homocysteine + 5-Methoxy-2-methyl-3-(all-trans-polyprenyl)benzene-1,4-diol (R09737, EC 2.1.1.201). Catalysed by demethylmenaquinone methyltransferase / 2-methoxy-6-polyprenyl-1,4-benzoquinol methylase: ubiE.
- D-Fructose 6-phosphate <=> D-Mannose 6-phosphate. D-Mannose 6-phosphate <=> D-Fructose 6-phosphate (R00772, EC 5.3.1.8). Catalysed by mannose-6-phosphate isomerase: manA (JTY_3280).
- D-Mannose 6-phosphate <=> D-Mannose 1-phosphate (R01818, EC 5.4.2.8). Catalysed by phosphomannomutase: manB (JTY_3282), pmmB_1 (JTY_3333), pmmB_2 (JTY_3353), pmmB_3 (JTY_3373).
- D-Mannose 1-phosphate <=> GDP-mannose. GTP + D-Mannose 1-phosphate <=> Diphosphate + GDP-mannose (R00885, EC 2.7.7.13). Catalysed by mannose-1-phosphate guanylyltransferase: manC (JTY_3289).
- Anthraniloyl-CoA <=> 2-Methylquinolin-4-ol. Anthraniloyl-CoA + 2 Malonyl-CoA <=> 2-Methylquinolin-4-ol + 3 CO2 + 3 CoA (R12049, EC 2.3.1.-). Catalysed by acyl carrier protein: JTY_1380, acpP (JTY_2255).
- Indoleglycerol phosphate <=> Indole. Indoleglycerol phosphate <=> Indole + D-Glyceraldehyde 3-phosphate (R02340, EC 4.2.1.20). Catalysed by tryptophan synthase alpha chain: trpA; tryptophan synthase beta chain: trpB.
- L-Methionine <=> S-Adenosyl-L-methionine. Orthophosphate + Diphosphate + S-Adenosyl-L-methionine <=> ATP + L-Methionine + H2O (R00177, EC 2.5.1.6). Catalysed by S-adenosylmethionine synthetase: metK (JTY_1428).
- L-4-Hydroxyphenylglycine + L-Arginine + L-Serine <=> Nocardicin G. 5 ATP + 3 L-4-Hydroxyphenylglycine + L-Arginine + L-Serine + H2O <=> 5 AMP + 5 Diphosphate + Nocardicin G + L-4-Hydroxyphenylglycyl-L-arginine (R10880). Catalysed by MbtH protein: mbtH (JTY_2385).
- Fe-coproporphyrin III <=> Heme. Fe-coproporphyrin III + 2 Hydrogen peroxide <=> Heme + 2 CO2 + 4 H2O (R11522, EC 1.3.98.5). Catalysed by hydrogen peroxide-dependent heme synthase: JTY_2683.
- L-Arogenate <=> L-Phenylalanine. L-Arogenate <=> L-Phenylalanine + H2O + CO2 (R00691, EC 4.2.1.51). Catalysed by prephenate dehydratase: pheA.
- Lanosterol <=> 4,4-Dimethyl-5alpha-cholesta-8,14,24-trien-3beta-ol. Lanosterol + 6 Reduced ferredoxin + 6 H+ + 3 Oxygen <=> 4,4-Dimethyl-5alpha-cholesta-8,14,24-trien-3beta-ol + Formate + 6 Oxidized ferredoxin + 4 H2O (R12323, EC 1.14.15.36). Catalysed by sterol 14alpha-demethylase: cyp51.
- Acyl-carrier protein + Malonyl-CoA <=> Malonyl-[acyl-carrier protein]. Malonyl-CoA + Acyl-carrier protein <=> CoA + Malonyl-[acyl-carrier protein] (R01626, EC 2.3.1.39). Catalysed by [acyl-carrier-protein] S-malonyltransferase: fabD2 (JTY_0668), fabD (JTY_2254).
- Links Long-chain acyl-[acyl-carrier protein] + Malonyl-[acyl-carrier protein] and Acyl-carrier protein + Long-chain 3-oxoacyl-[acyl-carrier protein]. Long-chain acyl-[acyl-carrier protein] + Malonyl-[acyl-carrier protein] <=> Long-chain 3-oxoacyl-[acyl-carrier protein] + CO2 + Acyl-carrier protein (R13258, EC 2.3.1.293). Catalysed by meromycolic acid 3-oxoacyl-[acyl-carrier protein] synthase I: kasA (JTY_2256).
- Links Very-long-chain acyl-[acyl-carrier protein] + Malonyl-[acyl-carrier protein] and Acyl-carrier protein + Very-long-chain 3-oxoacyl-[acyl-carrier protein]. Very-long-chain acyl-[acyl-carrier protein] + Malonyl-[acyl-carrier protein] <=> Very-long-chain 3-oxoacyl-[acyl-carrier protein] + CO2 + Acyl-carrier protein (R13262, EC 2.3.1.293). Catalysed by meromycolic acid 3-oxoacyl-[acyl-carrier protein] synthase I: kasA.
- Ultra-long-chain mono-unsaturated acyl-[acyl-carrier protein] + Malonyl-[acyl-carrier protein] <=> Ultra-long-chain mono-unsaturated 3-oxo-fatty acyl-[acyl-carrier protein]. Ultra-long-chain mono-unsaturated acyl-[acyl-carrier protein] + Malonyl-[acyl-carrier protein] <=> Ultra-long-chain mono-unsaturated 3-oxo-fatty acyl-[acyl-carrier protein] + CO2 + Acyl-carrier protein (R13266, EC 2.3.1.293). Catalysed by meromycolic acid 3-oxoacyl-[acyl-carrier protein] synthase I: kasA.
- Ultra-long-chain mono-unsaturated 3-oxo-fatty acyl-[acyl-carrier protein] <=> Ultra-long-chain mono-unsaturated (3R)-3-hydroxyacyl-[acyl-carrier protein]. Ultra-long-chain mono-unsaturated (3R)-3-hydroxyacyl-[acyl-carrier protein] + NADP+ <=> Ultra-long-chain mono-unsaturated 3-oxo-fatty acyl-[acyl-carrier protein] + NADPH + H+ (R13267, EC 1.1.1.-). Catalysed by meromycolic acid 3-oxoacyl-[acyl-carrier protein] reductase: fabG1 (JTY_1520).
- Ultra-long-chain mono-unsaturated (3R)-3-hydroxyacyl-[acyl-carrier protein] <=> Ultra-long-chain mono-unsaturated trans-2-enoyl-[acyl-carrier protein]. Ultra-long-chain mono-unsaturated (3R)-3-hydroxyacyl-[acyl-carrier protein] <=> Ultra-long-chain mono-unsaturated trans-2-enoyl-[acyl-carrier protein] + H2O (R13268, EC 4.2.1.-). Catalysed by meromycolic acid (3R)-3-hydroxyacyl-[acyl-carrier protein] dehydratase HadA: JTY_0654; meromycolic acid (3R)-3-hydroxyacyl-[acyl-carrier protein] dehydratase HadB: JTY_0655.
- Ultra-long-chain mono-unsaturated trans-2-enoyl-[acyl-carrier protein] <=> Ultra-long-chain mono-unsaturated acyl-[acyl-carrier protein]. Ultra-long-chain mono-unsaturated acyl-[acyl-carrier protein] + NAD+ <=> Ultra-long-chain mono-unsaturated trans-2-enoyl-[acyl-carrier protein] + NADH + H+ (R13269, EC 1.3.1.118). Catalysed by meromycolic acid enoyl-[acyl-carrier protein] reductase: inhA (JTY_1521).
- Ultra-long-chain di-unsaturated acyl-[acyl-carrier protein] + Malonyl-[acyl-carrier protein] <=> Ultra-long-chain di-unsaturated 3-oxo-fatty acyl-[acyl-carrier protein]. Ultra-long-chain di-unsaturated acyl-[acyl-carrier protein] + Malonyl-[acyl-carrier protein] <=> Ultra-long-chain di-unsaturated 3-oxo-fatty acyl-[acyl-carrier protein] + CO2 + Acyl-carrier protein (R13270, EC 2.3.1.294). Catalysed by meromycolic acid 3-oxoacyl-[acyl-carrier protein] synthase II: kasB (JTY_2257).
- Ultra-long-chain di-unsaturated 3-oxo-fatty acyl-[acyl-carrier protein] <=> Ultra-long-chain di-unsaturated (3R)-3-hydroxyacyl-[acyl-carrier protein]. Ultra-long-chain di-unsaturated (3R)-3-hydroxyacyl-[acyl-carrier protein] + NADP+ <=> Ultra-long-chain di-unsaturated 3-oxo-fatty acyl-[acyl-carrier protein] + NADPH + H+ (R13271, EC 1.1.1.-). Catalysed by meromycolic acid 3-oxoacyl-[acyl-carrier protein] reductase: fabG1.
- Ultra-long-chain di-unsaturated (3R)-3-hydroxyacyl-[acyl-carrier protein] <=> Ultra-long-chain di-unsaturated trans-2-enoyl-[acyl-carrier protein]. Ultra-long-chain di-unsaturated (3R)-3-hydroxyacyl-[acyl-carrier protein] <=> Ultra-long-chain di-unsaturated trans-2-enoyl-[acyl-carrier protein] + H2O (R13272, EC 4.2.1.-). Catalysed by meromycolic acid (3R)-3-hydroxyacyl-[acyl-carrier protein] dehydratase HadB: JTY_0655; meromycolic acid (3R)-3-hydroxyacyl-[acyl-carrier protein] dehydratase HadC: JTY_0656; meromycolic acid (3R)-3-hydroxyacyl-[acyl-carrier protein] dehydratase HadD: JTY_0517.
- Ultra-long-chain di-unsaturated trans-2-enoyl-[acyl-carrier protein] <=> Ultra-long-chain di-unsaturated acyl-[acyl-carrier protein]. Ultra-long-chain di-unsaturated acyl-[acyl-carrier protein] + NAD+ <=> Ultra-long-chain di-unsaturated trans-2-enoyl-[acyl-carrier protein] + NADH + H+ (R13273, EC 1.3.1.118). Catalysed by meromycolic acid enoyl-[acyl-carrier protein] reductase: inhA.
- Acetyl-CoA <=> Malonyl-CoA. ATP + Acetyl-CoA + HCO3- <=> ADP + Orthophosphate + Malonyl-CoA (R00742, EC 6.4.1.2). Catalysed by acetyl-CoA carboxylase biotin carboxyl carrier protein: TB7.3_1 (JTY_3243); acetyl-CoA/propionyl-CoA/long-chain acyl-CoA carboxylase, biotin carboxylase, biotin carboxyl carrier protein: accA3 (JTY_3310); acetyl-CoA/propionyl-CoA carboxylase carboxyl transferase subunit: accD6 (JTY_2258).
- Acetaldehyde <=> Acetate. Acetaldehyde + NAD+ + H2O <=> Acetate + NADH + H+ (R00710, EC 1.2.1.3). Catalysed by aldehyde dehydrogenase (NAD+): JTY_0153, JTY_0228, aldA (JTY_0790).
- Propanoyl-CoA + Acetyl-CoA <=> 2-Methylacetoacetyl-CoA. Propanoyl-CoA + Acetyl-CoA <=> CoA + 2-Methylacetoacetyl-CoA (R00927, EC 2.3.1.16). Catalysed by acetyl-CoA acyltransferase: ltp1, fadA5, fadA6.
- cis-beta-D-Glucosyl-2-hydroxycinnamate <=> cis-2-Hydroxycinnamate. cis-beta-D-Glucosyl-2-hydroxycinnamate + H2O <=> cis-2-Hydroxycinnamate + D-Glucose (R04998, EC 3.2.1.21). Catalysed by beta-glucosidase: bglS (JTY_0192).
- Acetaldehyde <=> Acetate. Acetaldehyde + NADP+ + H2O <=> Acetate + NADPH + H+ (R00711, EC 1.2.1.-). Catalysed by aldehyde dehydrogenase: JTY_0468.
- Malonyl-CoA <=> Dodecanoyl-[acyl-carrier protein]. Malonyl-CoA + Acetyl-CoA <=> Dodecanoyl-[acyl-carrier protein] (R11671). Catalysed by 3-oxoacyl-[acyl-carrier protein] reductase: fabG4 (JTY_0249), fabG (JTY_1386), JTY_3624; [acyl-carrier-protein] S-malonyltransferase: fabD2, fabD.
- Pyruvate <=> Phosphoenolpyruvate. ATP + Pyruvate <=> ADP + Phosphoenolpyruvate (R00200, EC 2.7.1.40). Catalysed by pyruvate kinase: pykA (JTY_1630).
- Pyruvate <=> Acetyl-CoA. Pyruvate + CoA + NAD+ <=> Acetyl-CoA + CO2 + NADH + H+ (R00209, EC 1.2.1.104). Catalysed by pyruvate dehydrogenase E1 component: aceE (JTY_2252); dihydrolipoyl dehydrogenase: lpd; pyruvate dehydrogenase E2 component (dihydrolipoyllysine-residue acetyltransferase): dlaT (JTY_2225).
- Pyruvate <=> Acetyl-CoA. 2 Reduced ferredoxin + Acetyl-CoA + CO2 + 2 H+ <=> 2 Oxidized ferredoxin + Pyruvate + CoA (R01196, EC 1.2.7.11). Catalysed by 2-oxoglutarate/2-oxoacid ferredoxin oxidoreductase subunit alpha: JTY_2469; 2-oxoglutarate/2-oxoacid ferredoxin oxidoreductase subunit beta: JTY_2468.
- Oxaloacetate <=> Phosphoenolpyruvate. GTP + Oxaloacetate <=> GDP + Phosphoenolpyruvate + CO2 (R00431, EC 4.1.1.32). Catalysed by phosphoenolpyruvate carboxykinase (GTP): pckA (JTY_0217).
- Oxaloacetate <=> Phosphoenolpyruvate. ITP + Oxaloacetate <=> IDP + Phosphoenolpyruvate + CO2 (R00726, EC 4.1.1.32). Catalysed by phosphoenolpyruvate carboxykinase (GTP): pckA.
- Sinapyl alcohol <=> Syringyl lignin (R03919, EC 1.11.1.21). Catalysed by catalase-peroxidase: katG (JTY_1931).
- Dopamine <=> 3,4-Dihydroxyphenylacetaldehyde. Dopamine + H2O + Oxygen <=> 3,4-Dihydroxyphenylacetaldehyde + Ammonia + Hydrogen peroxide (R04300, EC 1.4.3.4). Catalysed by monoamine oxidase: aofH (JTY_3189).
- L-Tyrosine <=> 3-(4-Hydroxyphenyl)pyruvate. L-Tyrosine + 2-Oxoglutarate <=> 3-(4-Hydroxyphenyl)pyruvate + L-Glutamate (R00734, EC 2.6.1.9). Catalysed by histidinol-phosphate aminotransferase: hisC1, cobC, hisC2.
- Coniferyl alcohol <=> Guaiacyl lignin (R02596, EC 1.11.1.21). Catalysed by catalase-peroxidase: katG.
- 4-Coumaryl alcohol <=> p-Hydroxyphenyl lignin (R04007, EC 1.11.1.21). Catalysed by catalase-peroxidase: katG.
- Isopentenyl diphosphate + Geranyl diphosphate <=> 2-cis,6-trans-Farnesyl diphosphate. Geranyl diphosphate + Isopentenyl diphosphate <=> 2-cis,6-trans-Farnesyl diphosphate + Diphosphate (R08528, EC 2.5.1.68). Catalysed by short-chain Z-isoprenyl diphosphate synthase: JTY_1117.
- 2-cis,6-trans-Farnesyl diphosphate <=> trans,octacis-Decaprenyl diphosphate. 2-cis,6-trans-Farnesyl diphosphate + 7 Isopentenyl diphosphate <=> trans,octacis-Decaprenyl diphosphate + 7 Diphosphate (R09244, EC 2.5.1.86). Catalysed by trans,polycis-decaprenyl diphosphate synthase: JTY_2369.
- Dimethylallyl diphosphate <=> tRNA containing 6-isopentenyladenosine. Dimethylallyl diphosphate + tRNA adenine <=> Diphosphate + tRNA containing 6-isopentenyladenosine (R01122, EC 2.5.1.75). Catalysed by tRNA dimethylallyltransferase: miaA (JTY_2734).
- Dimethylallyl diphosphate <=> 1-Hydroxy-2-methyl-2-butenyl 4-diphosphate. Dimethylallyl diphosphate + 2 Oxidized ferredoxin + H2O <=> 1-Hydroxy-2-methyl-2-butenyl 4-diphosphate + 2 Reduced ferredoxin + 2 H+ (R08210, EC 1.17.7.4). Catalysed by 4-hydroxy-3-methylbut-2-en-1-yl diphosphate reductase: lytB, lytB1.
- 2,3-Dihydroxybenzoate <=> Enterochelin. 6 ATP + 3 2,3-Dihydroxybenzoate + 3 L-Serine <=> Enterochelin + 6 AMP + 6 Diphosphate (R07644, EC 6.3.2.14). Catalysed by enterobactin synthetase component D / holo-[acyl-carrier protein] synthase: JTY_2806.
- Isochorismate <=> Salicylate. Isochorismate <=> Salicylate + Pyruvate (R06602, EC 4.2.99.21). Catalysed by salicylate synthetase: mbtI (JTY_2394).
- L-Valine <=> 3-Methyl-2-oxobutanoic acid. L-Valine + Pyruvate <=> 3-Methyl-2-oxobutanoic acid + L-Alanine (R01215, EC 2.6.1.66). Catalysed by alanine-synthesizing transaminase: aspC (JTY_0346).
- 2-Oxoglutarate <=> Succinyl-CoA. 2 Reduced ferredoxin + Succinyl-CoA + CO2 + 2 H+ <=> 2 Oxidized ferredoxin + 2-Oxoglutarate + CoA (R01197, EC 1.2.7.11, 1.2.7.3). Catalysed by 2-oxoglutarate/2-oxoacid ferredoxin oxidoreductase subunit alpha: JTY_2469; 2-oxoglutarate/2-oxoacid ferredoxin oxidoreductase subunit beta: JTY_2468.
- 2-Oxoglutarate <=> Succinyl-CoA. 2-Oxoglutarate + CoA + NAD+ <=> Succinyl-CoA + CO2 + NADH + H+ (R08549, EC 1.2.1.105). Catalysed by dihydrolipoyl dehydrogenase: lpd; multifunctional 2-oxoglutarate metabolism enzyme: kgd (JTY_1283).
- L-Glutamate <=> 2-Oxoglutarate. 2 L-Glutamate + NADP+ <=> L-Glutamine + 2-Oxoglutarate + NADPH + H+ (R00114, EC 1.4.1.13). Catalysed by glutamate synthase (NADPH) large chain: gltB (JTY_3924); glutamate synthase (NADPH) small chain: gltD (JTY_3923).
- L-Glutamate <=> L-Glutamyl 5-phosphate. ATP + L-Glutamate <=> ADP + L-Glutamyl 5-phosphate (R00239, EC 2.7.2.11). Catalysed by glutamate 5-kinase: proB (JTY_2453).
- L-Glutamate <=> N-Acetyl-L-glutamate. Acetyl-CoA + L-Glutamate <=> CoA + N-Acetyl-L-glutamate (R00259, EC 2.3.1.1). Catalysed by amino-acid N-acetyltransferase: JTY_2757; glutamate N-acetyltransferase / amino-acid N-acetyltransferase: argJ (JTY_1667); N-acetylglutamate synthase: JTY_0437.
- N-Acetyl-L-glutamate <=> N-Acetyl-L-glutamate 5-phosphate. ATP + N-Acetyl-L-glutamate <=> ADP + N-Acetyl-L-glutamate 5-phosphate (R02649, EC 2.7.2.8). Catalysed by acetylglutamate kinase: argB (JTY_1668).
- Uroporphyrinogen I <=> Coproporphyrinogen I. Uroporphyrinogen I <=> Coproporphyrinogen I + 4 CO2 (R04972, EC 4.1.1.37). Catalysed by uroporphyrinogen decarboxylase: hemE.
- Coproporphyrinogen III <=> Coproporphyrin III. Coproporphyrinogen III + 3 Oxygen <=> Coproporphyrin III + 3 Hydrogen peroxide (R04178, EC 1.3.3.15). Catalysed by protoporphyrinogen/coproporphyrinogen III oxidase: hemY.
- Protoporphyrin <=> Magnesium protoporphyrin. ATP + Protoporphyrin + Magnesium cation + H2O <=> ADP + Orthophosphate + Magnesium protoporphyrin + 2 H+ (R03877, EC 6.6.1.1). Catalysed by magnesium chelatase subunit D: JTY_2865; magnesium chelatase subunit I: JTY_0982.
- Heme <=> Heme O. Heme + H2O + trans,trans-Farnesyl diphosphate <=> Heme O + Diphosphate (R07411, EC 2.5.1.141). Catalysed by heme o synthase: ctaB (JTY_1487).
- Heme O <=> Heme A. Heme O + H2O + 2 Acceptor <=> Heme A + 2 Reduced acceptor (R07412, EC 1.17.99.9). Catalysed by heme a synthase: JTY_1492.
- 3-Phospho-D-glycerate <=> 3-Phospho-D-glyceroyl phosphate. ATP + 3-Phospho-D-glycerate <=> ADP + 3-Phospho-D-glyceroyl phosphate (R01512, EC 2.7.2.3). Catalysed by phosphoglycerate kinase: pgk (JTY_1473).
- 3-Phospho-D-glycerate <=> 3-Phosphonooxypyruvate. 3-Phospho-D-glycerate + NAD+ <=> 3-Phosphonooxypyruvate + NADH + H+ (R01513, EC 1.1.1.95). Catalysed by D-3-phosphoglycerate dehydrogenase / 2-oxoglutarate reductase: serA2 (JTY_0748), serA1 (JTY_3012).
- L-Serine <=> Pyruvate. L-Serine <=> Pyruvate + Ammonia (R00220, EC 4.3.1.17, 4.3.1.19). Catalysed by L-serine dehydratase: sdaA (JTY_0071); threonine dehydratase: ilvA (JTY_1586).
- L-Serine <=> O-Phospho-L-serine. O-Phospho-L-serine + H2O <=> L-Serine + Orthophosphate (R00582, EC 3.1.3.3). Catalysed by phosphoserine phosphatase: serB2 (JTY_3061).
- O-Phospho-L-serine <=> 3-Phosphonooxypyruvate. O-Phospho-L-serine + 2-Oxoglutarate <=> 3-Phosphonooxypyruvate + L-Glutamate (R04173, EC 2.6.1.52). Catalysed by phosphoserine aminotransferase: serC (JTY_0906).
- L-Serine <=> L-Cysteine. L-Serine + Hydrogen sulfide <=> L-Cysteine + H2O (R00891, EC 4.2.1.22). Catalysed by cystathionine beta-synthase: cbs (JTY_1108).
- L-Serine <=> L-Cystathionine. L-Serine + L-Homocysteine <=> L-Cystathionine + H2O (R01290, EC 4.2.1.22). Catalysed by cystathionine beta-synthase: cbs.
- L-Cystathionine <=> L-Homocysteine. L-Cystathionine + H2O <=> L-Homocysteine + Ammonia + Pyruvate (R01286, EC 4.4.1.13). Catalysed by cysteine-S-conjugate beta-lyase: JTY_0077, JTY_2304.
- L-Homocysteine <=> L-Methionine. 5-Methyltetrahydrofolate + L-Homocysteine <=> Tetrahydrofolate + L-Methionine (R00946, EC 2.1.1.13). Catalysed by 5-methyltetrahydrofolate--homocysteine methyltransferase: metH (JTY_2135).
- 2-(2'-Methylthio)ethylmalic acid <=> 3-(2'-Methylthio)ethylmalic acid (R08620, EC 4.2.1.170). Catalysed by 3-isopropylmalate/(R)-2-methylmalate dehydratase large subunit: leuC.
- 2-Oxo-5-methylthiopentanoic acid <=> Homomethionine. 2-Oxo-5-methylthiopentanoic acid + L-Amino acid <=> Homomethionine + 2-Oxo acid (R08622, EC 2.6.1.-). Catalysed by branched-chain amino acid aminotransferase: ilvE.
- L-Homocysteine <=> L-Methionine. 5-Methyltetrahydropteroyltri-L-glutamate + L-Homocysteine <=> Tetrahydropteroyltri-L-glutamate + L-Methionine (R04405, EC 2.1.1.14). Catalysed by 5-methyltetrahydropteroyltriglutamate--homocysteine methyltransferase: metE (JTY_1167).
- L-Homocysteine <=> L-Methionine. S-Methyl-L-methionine + L-Homocysteine <=> 2 L-Methionine (R11063, EC 2.1.1.10). Catalysed by homocysteine S-methyltransferase: mmuM (JTY_2472).
- D-Glycerate <=> 2-Phospho-D-glycerate. D-Glycerate + ATP <=> 2-Phospho-D-glycerate + ADP (R08572, EC 2.7.1.165). Catalysed by glycerate 2-kinase: JTY_2215.
- 2-Phospho-D-glycerate <=> Phosphoenolpyruvate. 2-Phospho-D-glycerate <=> Phosphoenolpyruvate + H2O (R00658, EC 4.2.1.11). Catalysed by enolase 1/2/3: eno (JTY_1052).
- 2-Phospho-D-glycerate <=> 3-Phospho-D-glycerate (R01518, EC 5.4.2.11). Catalysed by 2,3-bisphosphoglycerate-dependent phosphoglycerate mutase: gpm1 (JTY_0500).
- Ammonia <=> L-Glutamine. L-Glutamine + H2O <=> L-Glutamate + Ammonia (R00256, EC 3.5.1.2, 6.3.5.5). Catalysed by carbamoyl-phosphate synthase large subunit: carB; carbamoyl-phosphate synthase small subunit: carA; phosphoribosylformylglycinamidine synthase subunit PurQ / glutaminase: purQ (JTY_0811).
- L-Proline <=> (S)-1-Pyrroline-5-carboxylate. L-Proline + NAD+ <=> (S)-1-Pyrroline-5-carboxylate + NADH + H+ (R01248, EC 1.5.1.2). Catalysed by pyrroline-5-carboxylate reductase: proC (JTY_0512).
- L-Proline <=> (S)-1-Pyrroline-5-carboxylate. L-Proline + NADP+ <=> (S)-1-Pyrroline-5-carboxylate + NADPH + H+ (R01251, EC 1.5.1.2). Catalysed by pyrroline-5-carboxylate reductase: proC.
- L-Proline <=> (S)-1-Pyrroline-5-carboxylate. L-Proline + Quinone <=> (S)-1-Pyrroline-5-carboxylate + Hydroquinone (R01253, EC 1.5.5.2). Catalysed by proline dehydrogenase: JTY_1223.
- ATP + Glycerol <=> ADP + sn-Glycerol 3-phosphate (R00847, EC 2.7.1.30). Catalysed by glycerol kinase: glpK (JTY_3756).
- Links sn-Glycerol 3-phosphate and Glycerol. sn-Glycerol 3-phosphate + H2O <=> Glycerol + Orthophosphate (R00841, EC 3.1.3.21). Catalysed by glycerol-1-phosphatase: JTY_1705.
- Links 1-Acylglycerol and Glycerol. 1-Acylglycerol + H2O <=> Glycerol + Fatty acid (R01351, EC 3.1.1.23). Catalysed by acylglycerol lipase: JTY_0189.
- Links D-Glyceraldehyde and D-Glycerate. D-Glyceraldehyde + NAD+ + H2O <=> D-Glycerate + NADH + H+ (R01752, EC 1.2.1.3). Catalysed by aldehyde dehydrogenase (NAD+): JTY_0153, JTY_0228, aldA.
- Links Triacylglycerol and 1,2-Diacyl-sn-glycerol. Triacylglycerol + H2O <=> 1,2-Diacyl-sn-glycerol + Fatty acid (R02250, EC 3.1.1.3). Catalysed by triacylglycerol lipase: PE_PGRS63 (JTY_3117).
- Phosphatidate <=> CDP-diacylglycerol. CDP-diacylglycerol + H2O <=> CMP + Phosphatidate (R01797, EC 3.6.1.26). Catalysed by CDP-diacylglycerol pyrophosphatase: cdh (JTY_2299).
- CDP-diacylglycerol <=> Phosphatidylserine. CDP-diacylglycerol + L-Serine <=> CMP + Phosphatidylserine (R01800, EC 2.7.8.8). Catalysed by CDP-diacylglycerol---serine O-phosphatidyltransferase: pssA (JTY_0445).
- Phosphatidylserine <=> Phosphatidylethanolamine. Phosphatidylserine <=> Phosphatidylethanolamine + CO2 (R02055, EC 4.1.1.65). Catalysed by phosphatidylserine decarboxylase: psd (JTY_0446).
- Phosphatidate <=> CDP-diacylglycerol. CTP + Phosphatidate <=> Diphosphate + CDP-diacylglycerol (R01799, EC 2.7.7.41). Catalysed by phosphatidate cytidylyltransferase: cdsA (JTY_2897).
- Phosphatidate <=> 1-Acyl-sn-glycerol 3-phosphate. Phosphatidate + CoA <=> 1-Acyl-sn-glycerol 3-phosphate + Acyl-CoA (R02241, EC 2.3.1.51). Catalysed by 1-acyl-sn-glycerol-3-phosphate acyltransferase: JTY_2191.
- Phosphatidylcholine <=> 1,2-Diacyl-sn-glycerol. Phosphatidylcholine + H2O <=> 1,2-Diacyl-sn-glycerol + Choline phosphate (R01312, EC 3.1.4.3). Catalysed by phospholipase C: plcD (JTY_1769).
- 1,2-Diacyl-sn-glycerol <=> Phosphatidate. ATP + 1,2-Diacyl-sn-glycerol <=> ADP + Phosphatidate (R02240, EC 2.7.1.107). Catalysed by diacylglycerol kinase (ATP): JTY_2264.
- Links Triacylglycerol and 1,2-Diacyl-sn-glycerol. Triacylglycerol + CoA <=> 1,2-Diacyl-sn-glycerol + Acyl-CoA (R02251, EC 2.3.1.20). Catalysed by wax synthase / diacylglycerol O-acyltransferase: JTY_0227, JTY_0917, JTY_1461, JTY_1776, JTY_2294, JTY_2496, JTY_3107, JTY_3108, JTY_3148, JTY_3259, JTY_3443, JTY_3544, JTY_3796, JTY_3801; diacylglycerol O-acyltransferase / trehalose O-mycolyltransferase / mycolyltransferase Ag85: fbpC (JTY_0133), fbpB (JTY_1907), fbpA (JTY_3868).
- Phosphatidylethanolamine <=> 1,2-Diacyl-sn-glycerol. Phosphatidylethanolamine + H2O <=> 1,2-Diacyl-sn-glycerol + Ethanolamine phosphate (R02052, EC 3.1.4.3). Catalysed by phospholipase C: plcD.
- ADP <=> ATP. ATP + NDP <=> ADP + Nucleoside triphosphate (R00331, EC 2.7.4.6). Catalysed by nucleoside-diphosphate kinase: ndkA (JTY_2459).
- L-Ornithine <=> L-Glutamate 5-semialdehyde. L-Ornithine + 2-Oxoglutarate <=> L-Glutamate 5-semialdehyde + L-Glutamate (R00667, EC 2.6.1.13). Catalysed by ornithine--oxo-acid transaminase: rocD1 (JTY_2337).
- L-Glutamate 5-semialdehyde <=> L-Glutamyl 5-phosphate. L-Glutamate 5-semialdehyde + Orthophosphate + NADP+ <=> L-Glutamyl 5-phosphate + NADPH + H+ (R03313, EC 1.2.1.41). Catalysed by glutamate-5-semialdehyde dehydrogenase: proA (JTY_2438).
- N-Acetyl-L-glutamate 5-semialdehyde <=> N-Acetyl-L-glutamate 5-phosphate. N-Acetyl-L-glutamate 5-semialdehyde + Orthophosphate + NADP+ <=> N-Acetyl-L-glutamate 5-phosphate + NADPH + H+ (R03443, EC 1.2.1.38). Catalysed by N-acetyl-gamma-glutamyl-phosphate reductase: argC (JTY_1666).
- S-Adenosylmethioninamine + Putrescine <=> Spermidine. S-Adenosylmethioninamine + Putrescine <=> 5'-Methylthioadenosine + Spermidine (R01920, EC 2.5.1.16). Catalysed by spermidine synthase: speE (JTY_2619).
- sn-Glycerol 3-phosphate <=> Glycerone phosphate. sn-Glycerol 3-phosphate + NAD+ <=> Glycerone phosphate + NADH + H+ (R00842, EC 1.1.1.94). Catalysed by glycerol-3-phosphate dehydrogenase (NAD(P)+): gpdA1 (JTY_0579), gpsA (JTY_2998).
- sn-Glycerol 3-phosphate <=> Glycerone phosphate. sn-Glycerol 3-phosphate + NADP+ <=> Glycerone phosphate + NADPH + H+ (R00844, EC 1.1.1.94). Catalysed by glycerol-3-phosphate dehydrogenase (NAD(P)+): gpdA1, gpsA.
- sn-Glycerol 3-phosphate <=> Glycerone phosphate. sn-Glycerol 3-phosphate + FAD <=> Glycerone phosphate + FADH2 (R00848, EC 1.1.5.3). Catalysed by glycerol-3-phosphate dehydrogenase: glpD1 (JTY_2261), glpD2_1 (JTY_3327), glpD2_2 (JTY_3347), glpD2_3 (JTY_3367).

The pathway described above: Biosynthesis of secondary metabolites - Mycobacterium tuberculosis variant bovis BCG Tokyo 172
KEGG pathway mbt01110
